Carbon metabolism - Leishmania infantum
KEGG pathway lif01200
Organism: Leishmania infantum (Eukaryotes > Protists > Euglenozoa > Kinetoplasts)
Projected from a reference pathway through KEGG orthologs, so not all of it need apply to this organism.
Class: Pathway map

Carbon metabolism is the most basic aspect of life. This map presents an overall view of central carbon metabolism, where the number of carbons is shown for each compound denoted by a circle, excluding a cofactor (CoA, CoM, THF, or THMPT) that is replaced by an asterisk. The map contains carbon utilization pathways of glycolysis (map00010), pentose phosphate pathway (map00030), and citrate cycle (map00020), and six known carbon fixation pathways (map00710 and map00720) as well as some pathways of methane metabolism (map00680). The six carbon fixation pathways are: (1) reductive pentose phosphate cycle (Calvin cycle) in plants and cyanobacteria that perform oxygenic photosynthesis, (2) reductive citrate cycle in photosynthetic green sulfur bacteria and some chemolithoautotrophs, (3) 3-hydroxypropionate bi-cycle in photosynthetic green nonsulfur bacteria, two variants of 4-hydroxybutyrate pathways in Crenarchaeota called (4) hydroxypropionate-hydroxybutyrate cycle and (5) dicarboxylate-hydroxybutyrate cycle, and (6) reductive acetyl-CoA pathway in methanogenic bacteria.

Pentose phosphate pathway (Pentose phosphate cycle) (module M00004, complete in this genome)
(1) beta-D-Glucose 6-phosphate => D-Glucono-1,5-lactone 6-phosphate. beta-D-Glucose 6-phosphate + NADP+ <=> D-Glucono-1,5-lactone 6-phosphate + NADPH + H+ (R02736, EC 1.1.1.363, 1.1.1.49). Catalysed by glucose-6-phosphate 1-dehydrogenase: G6PD (LINJ_34_0080). Alternatively: beta-D-Glucose 6-phosphate + NAD+ <=> D-Glucono-1,5-lactone 6-phosphate + NADH + H+ (R10907, EC 1.1.1.363). Catalysed by glucose-6-phosphate 1-dehydrogenase: G6PD.
(2) D-Glucono-1,5-lactone 6-phosphate => 6-Phospho-D-gluconate. D-Glucono-1,5-lactone 6-phosphate + H2O <=> 6-Phospho-D-gluconate (R02035, EC 3.1.1.31). Catalysed by 6-phosphogluconolactonase: LINJ_26_2730.
(3) 6-Phospho-D-gluconate => D-Ribulose 5-phosphate. 6-Phospho-D-gluconate + NADP+ <=> D-Ribulose 5-phosphate + CO2 + NADPH + H+ (R01528, EC 1.1.1.44). Catalysed by 6-phosphogluconate dehydrogenase: LINJ_35_3390. Alternatively: 6-Phospho-D-gluconate + NAD+ <=> D-Ribulose 5-phosphate + CO2 + NADH + H+ (R10221, EC 1.1.1.343). Catalysed by 6-phosphogluconate dehydrogenase: LINJ_35_3390.
(4) D-Ribulose 5-phosphate <=> D-Xylulose 5-phosphate (R01529, EC 5.1.3.1). Catalysed by ribulose-phosphate 3-epimerase: LINJ_33_1660, LINJ_35_3730.
(5) From the product of step 3: D-Ribulose 5-phosphate <=> D-Ribose 5-phosphate. D-Ribose 5-phosphate <=> D-Ribulose 5-phosphate (R01056, EC 5.3.1.6). Catalysed by ribose 5-phosphate isomerase B: LINJ_28_2100.
(6) D-Ribose 5-phosphate + D-Xylulose 5-phosphate <=> Sedoheptulose 7-phosphate + D-Glyceraldehyde 3-phosphate. Sedoheptulose 7-phosphate + D-Glyceraldehyde 3-phosphate <=> D-Ribose 5-phosphate + D-Xylulose 5-phosphate (R01641, EC 2.2.1.1). Catalysed by transketolase: LINJ_24_2150.
(7) Sedoheptulose 7-phosphate + D-Glyceraldehyde 3-phosphate <=> D-Erythrose 4-phosphate + D-Fructose 6-phosphate (R08575, EC 2.2.1.2). Catalysed by transaldolase: LINJ_16_0760.
(8) D-Erythrose 4-phosphate + D-Xylulose 5-phosphate <=> D-Fructose 6-phosphate + D-Glyceraldehyde 3-phosphate. D-Fructose 6-phosphate + D-Glyceraldehyde 3-phosphate <=> D-Erythrose 4-phosphate + D-Xylulose 5-phosphate (R01067, EC 2.2.1.1). Catalysed by transketolase: LINJ_24_2150.
(9) D-Fructose 6-phosphate <=> alpha-D-Glucose 6-phosphate. alpha-D-Glucose 6-phosphate <=> D-Fructose 6-phosphate (R13199, EC 5.3.1.9). Catalysed by glucose-6-phosphate isomerase: PGI (LINJ.12.0490).
(10) alpha-D-Glucose 6-phosphate <=> beta-D-Glucose 6-phosphate (R02739, EC 5.3.1.9). Catalysed by glucose-6-phosphate isomerase: PGI.

Glycolysis (Embden-Meyerhof pathway), glucose => pyruvate (module M00001, complete in this genome)
(1) alpha-D-Glucose => alpha-D-Glucose 6-phosphate. ATP + alpha-D-Glucose <=> ADP + alpha-D-Glucose 6-phosphate (R01786, EC 2.7.1.1, 2.7.1.2). Catalysed by hexokinase: LINJ_21_0300, LINJ_21_0310; glucokinase: LINJ_36_2450.
(2) alpha-D-Glucose 6-phosphate <=> D-Fructose 6-phosphate. Reaction R13199 (PGI), as in step 9 of module M00004.
(3) D-Fructose 6-phosphate => D-Fructose 1,6-bisphosphate. ATP + D-Fructose 6-phosphate <=> ADP + D-Fructose 1,6-bisphosphate (R00756, EC 2.7.1.11). Catalysed by 6-phosphofructokinase 1: LINJ_29_2620.
(4) D-Fructose 1,6-bisphosphate <=> Glycerone phosphate + D-Glyceraldehyde 3-phosphate (R01068, EC 4.1.2.13). Catalysed by fructose-bisphosphate aldolase, class I: ALD (LINJ_36_1320).
(5) Glycerone phosphate <=> D-Glyceraldehyde 3-phosphate. D-Glyceraldehyde 3-phosphate <=> Glycerone phosphate (R01015, EC 5.3.1.1). Catalysed by triosephosphate isomerase (TIM): LINJ_24_0870.
(6) D-Glyceraldehyde 3-phosphate <=> 3-Phospho-D-glyceroyl phosphate. D-Glyceraldehyde 3-phosphate + Orthophosphate + NAD+ <=> 3-Phospho-D-glyceroyl phosphate + NADH + H+ (R01061, EC 1.2.1.12). Catalysed by glyceraldehyde 3-phosphate dehydrogenase (phosphorylating): LINJ_30_2990, LINJ_30_3000, LINJ_35_4810, LINJ_36_2480.
(7) 3-Phospho-D-glyceroyl phosphate <=> 3-Phospho-D-glycerate. ATP + 3-Phospho-D-glycerate <=> ADP + 3-Phospho-D-glyceroyl phosphate (R01512, EC 2.7.2.3). Catalysed by phosphoglycerate kinase: PGKC (LINJ_20_0110), PGKB (LINJ_20_0120), LINJ_30_3430.
(8) 3-Phospho-D-glycerate <=> 2-Phospho-D-glycerate. 2-Phospho-D-glycerate <=> 3-Phospho-D-glycerate (R01518, EC 5.4.2.12). Catalysed by 2,3-bisphosphoglycerate-independent phosphoglycerate mutase: PGAM (LINJ_36_6960).
(9) 2-Phospho-D-glycerate <=> Phosphoenolpyruvate. 2-Phospho-D-glycerate <=> Phosphoenolpyruvate + H2O (R00658, EC 4.2.1.11). Catalysed by enolase 1/2/3: ENOL (LINJ_14_1240), LINJ_32_3910.
(10) Phosphoenolpyruvate => Pyruvate. ATP + Pyruvate <=> ADP + Phosphoenolpyruvate (R00200, EC 2.7.1.40). Catalysed by pyruvate kinase: LINJ_35_0030.

Glycine cleavage system (module M00621, complete in this genome)
(1) Glycine + Lipoylprotein <=> [Protein]-S8-aminomethyldihydrolipoyllysine + CO2 (R03425, EC 1.4.4.2). Catalysed by glycine cleavage system P protein (glycine dehydrogenase): GCVP (LINJ_26_0040).
(2) [Protein]-S8-aminomethyldihydrolipoyllysine + Tetrahydrofolate <=> Dihydrolipoylprotein + 5,10-Methylenetetrahydrofolate + Ammonia (R04125, EC 2.1.2.10). Catalysed by glycine cleavage system T protein (aminomethyltransferase): GCVT1 (LINJ_36_3990), GCVT-2 (LINJ_36_4000).
(3) Dihydrolipoylprotein => Lipoylprotein. Dihydrolipoylprotein + NAD+ <=> Lipoylprotein + NADH + H+ (R03815, EC 1.8.1.4). Catalysed by dihydrolipoyl dehydrogenase: GCVL-1 (LINJ_29_1950), LINJ_31_2710, LINJ_31_2720, GCVL-2 (LINJ_32_3510).
(4) From the substrate of step 2: Glycine + Tetrahydrofolate => Ammonia + 5,10-Methylenetetrahydrofolate. Glycine + Tetrahydrofolate + NAD+ <=> 5,10-Methylenetetrahydrofolate + Ammonia + CO2 + NADH + H+ (R01221, EC 1.4.1.27). Catalysed by glycine cleavage system P protein (glycine dehydrogenase): GCVP; dihydrolipoyl dehydrogenase: GCVL-1, LINJ_31_2710, LINJ_31_2720, GCVL-2; glycine cleavage system T protein (aminomethyltransferase): GCVT1, GCVT-2; glycine cleavage system H protein: GCVH (LINJ_35_4790).

Citrate cycle, first carbon oxidation, oxaloacetate => 2-oxoglutarate (module M00010, complete in this genome)
(1) Oxaloacetate + Acetyl-CoA <=> Citrate. Citrate + CoA <=> Acetyl-CoA + H2O + Oxaloacetate (R00351, EC 2.3.3.1). Catalysed by citrate synthase: LINJ_18_0690, LINJ_18_0700.
(2) Citrate => Isocitrate. Citrate <=> cis-Aconitate + H2O (R01325, EC 4.2.1.3). Catalysed by aconitate hydratase: LINJ_18_0510. Then: Isocitrate <=> cis-Aconitate + H2O (R01900, EC 4.2.1.3). Catalysed by aconitate hydratase: LINJ_18_0510. Alternatively: Citrate <=> Isocitrate (R01324, EC 4.2.1.3). Catalysed by aconitate hydratase: LINJ_18_0510.
(3) Isocitrate => 2-Oxoglutarate. Isocitrate + NADP+ <=> Oxalosuccinate + NADPH + H+ (R01899, EC 1.1.1.42). Catalysed by isocitrate dehydrogenase: LINJ_10_0310, LINJ_33_2680. Then: Oxalosuccinate <=> 2-Oxoglutarate + CO2 (R00268, EC 1.1.1.42). Catalysed by isocitrate dehydrogenase: LINJ_10_0310, LINJ_33_2680. Alternatively: Isocitrate + NADP+ <=> 2-Oxoglutarate + CO2 + NADPH + H+ (R00267, EC 1.1.1.42). Catalysed by isocitrate dehydrogenase: LINJ_10_0310, LINJ_33_2680.

Propanoyl-CoA metabolism, propanoyl-CoA => succinyl-CoA (module M00741, complete in this genome)
(1) Propanoyl-CoA => (S)-Methylmalonyl-CoA. ATP + Propanoyl-CoA + HCO3- <=> ADP + Orthophosphate + (S)-Methylmalonyl-CoA (R01859, EC 6.4.1.3). Catalysed by propionyl-CoA carboxylase alpha subunit: LINJ_01_0050; propionyl-CoA carboxylase beta subunit: LINJ_28_0260.
(2) (S)-Methylmalonyl-CoA => (R)-Methylmalonyl-CoA. (R)-Methylmalonyl-CoA <=> (S)-Methylmalonyl-CoA (R02765, EC 5.1.99.1). Catalysed by methylmalonyl-CoA/ethylmalonyl-CoA epimerase: LINJ_26_0030.
(3) (R)-Methylmalonyl-CoA <=> Succinyl-CoA (R00833, EC 5.4.99.2). Catalysed by methylmalonyl-CoA mutase: LINJ_27_0310.

Cysteine biosynthesis, serine => cysteine (module M00021, complete in this genome)
(1) L-Serine => O-Acetyl-L-serine. L-Serine + Acetyl-CoA <=> O-Acetyl-L-serine + CoA (R00586, EC 2.3.1.30). Catalysed by serine O-acetyltransferase: SAT (LINJ_34_2710).
(2) O-Acetyl-L-serine + Hydrogen sulfide => L-Cysteine. O-Acetyl-L-serine + Hydrogen sulfide <=> L-Cysteine + Acetate (R00897, EC 2.5.1.47). Catalysed by cysteine synthase: LINJ_36_3750.

Reductive pentose phosphate cycle (Calvin cycle) (module M00165, partly present)
(1) CO2 + D-Ribulose 1,5-bisphosphate => 3-Phospho-D-glycerate. Reaction R00024. No gene is listed for this step.
(2) 3-Phospho-D-glycerate <=> 3-Phospho-D-glyceroyl phosphate. Reaction R01512 (PGKC, PGKB, LINJ_30_3430), as in step 7 of module M00001.
(3) 3-Phospho-D-glyceroyl phosphate <=> D-Glyceraldehyde 3-phosphate. Reaction R01061 (LINJ_30_2990, LINJ_30_3000, LINJ_35_4810, LINJ_36_2480), as in step 6 of module M00001.
(4) D-Glyceraldehyde 3-phosphate <=> Glycerone phosphate. Reaction R01015 (LINJ_24_0870), as in step 5 of module M00001.
(5) D-Glyceraldehyde 3-phosphate + Glycerone phosphate <=> D-Fructose 1,6-bisphosphate. Reaction R01068 (ALD), as in step 4 of module M00001.
(6) D-Fructose 1,6-bisphosphate => D-Fructose 6-phosphate. D-Fructose 1,6-bisphosphate + H2O <=> D-Fructose 6-phosphate + Orthophosphate (R00762, EC 3.1.3.11). Catalysed by fructose-1,6-bisphosphatase I: LINJ_04_1170.
(7) D-Fructose 6-phosphate + D-Glyceraldehyde 3-phosphate <=> D-Erythrose 4-phosphate + D-Xylulose 5-phosphate. Reaction R01067 (LINJ_24_2150), as in step 8 of module M00004.
(8) D-Erythrose 4-phosphate + Glycerone phosphate => Sedoheptulose 1,7-bisphosphate. Sedoheptulose 1,7-bisphosphate <=> Glycerone phosphate + D-Erythrose 4-phosphate (R01829, EC 4.1.2.13). Catalysed by fructose-bisphosphate aldolase, class I: ALD.
(9) From the product of step 7: D-Erythrose 4-phosphate + D-Fructose 6-phosphate <=> Sedoheptulose 7-phosphate + D-Glyceraldehyde 3-phosphate. Reaction R08575 (LINJ_16_0760), as in step 7 of module M00004.
(10) From the product of step 8: Sedoheptulose 1,7-bisphosphate => Sedoheptulose 7-phosphate. Reaction R01845. No gene is listed for this step.
(11) Sedoheptulose 7-phosphate + D-Glyceraldehyde 3-phosphate <=> D-Ribose 5-phosphate + D-Xylulose 5-phosphate. Reaction R01641 (LINJ_24_2150), as in step 6 of module M00004.
(12) D-Ribose 5-phosphate <=> D-Ribulose 5-phosphate. Reaction R01056 (LINJ_28_2100), as in step 5 of module M00004.
(13) From the product of step 11: D-Xylulose 5-phosphate <=> D-Ribulose 5-phosphate. Reaction R01529 (LINJ_33_1660, LINJ_35_3730), as in step 4 of module M00004.
(14) D-Ribulose 5-phosphate => D-Ribulose 1,5-bisphosphate. Reaction R01523. No gene is listed for this step.

Citrate cycle (TCA cycle, Krebs cycle) (module M00009, partly present)
(1) Acetyl-CoA + Oxaloacetate <=> Citrate. Reaction R00351 (LINJ_18_0690, LINJ_18_0700), as in step 1 of module M00010.
(2) Citrate => Isocitrate. Reaction R01325 (LINJ_18_0510), as in step 2 of module M00010. Then: Reaction R01900 (LINJ_18_0510), as in step 2 of module M00010. Alternatively: Reaction R01324 (LINJ_18_0510), as in step 2 of module M00010.
(3) Isocitrate => 2-Oxoglutarate. Reaction R01899 (LINJ_10_0310, LINJ_33_2680), as in step 3 of module M00010. Then: Reaction R00268 (LINJ_10_0310, LINJ_33_2680), as in step 3 of module M00010. Alternatively: Reaction R00267 (LINJ_10_0310, LINJ_33_2680), as in step 3 of module M00010.
(4) 2-Oxoglutarate + Enzyme N6-(lipoyl)lysine => [Dihydrolipoyllysine-residue succinyltransferase] S-succinyldihydrolipoyllysine. 2-Oxoglutarate + Thiamin diphosphate <=> 3-Carboxy-1-hydroxypropyl-ThPP + CO2 (R00621, EC 1.2.4.2). Catalysed by 2-oxoglutarate dehydrogenase E1 component: LINJ_27_0740, LINJ_36_3630. Then: 3-Carboxy-1-hydroxypropyl-ThPP + Enzyme N6-(lipoyl)lysine <=> [Dihydrolipoyllysine-residue succinyltransferase] S-succinyldihydrolipoyllysine + Thiamin diphosphate (R03316, EC 1.2.4.2). Catalysed by 2-oxoglutarate dehydrogenase E1 component: LINJ_27_0740, LINJ_36_3630. Alternatively: 2-Oxoglutarate + Enzyme N6-(lipoyl)lysine <=> [Dihydrolipoyllysine-residue succinyltransferase] S-succinyldihydrolipoyllysine + CO2 (R01700, EC 1.2.4.2). Catalysed by 2-oxoglutarate dehydrogenase E1 component: LINJ_27_0740, LINJ_36_3630.
(5) [Dihydrolipoyllysine-residue succinyltransferase] S-succinyldihydrolipoyllysine => Succinyl-CoA + Enzyme N6-(dihydrolipoyl)lysine. Succinyl-CoA + Enzyme N6-(dihydrolipoyl)lysine <=> CoA + [Dihydrolipoyllysine-residue succinyltransferase] S-succinyldihydrolipoyllysine (R02570, EC 2.3.1.61). Catalysed by 2-oxoglutarate dehydrogenase E2 component (dihydrolipoamide succinyltransferase): LINJ_28_2600.
(6) Enzyme N6-(dihydrolipoyl)lysine => Enzyme N6-(lipoyl)lysine. Enzyme N6-(dihydrolipoyl)lysine + NAD+ <=> Enzyme N6-(lipoyl)lysine + NADH + H+ (R07618, EC 1.8.1.4). Catalysed by dihydrolipoyl dehydrogenase: GCVL-1, LINJ_31_2710, LINJ_31_2720, GCVL-2.
(7) Succinyl-CoA <=> Succinate. GTP + Succinate + CoA <=> GDP + Orthophosphate + Succinyl-CoA (R00432, EC 6.2.1.4). Catalysed by succinyl-CoA synthetase alpha subunit: LINJ_25_2220, LINJ_25_2230; succinyl-CoA synthetase beta subunit: LINJ_36_3100. Alternatively: ITP + Succinate + CoA <=> IDP + Orthophosphate + Succinyl-CoA (R00727, EC 6.2.1.4). Catalysed by succinyl-CoA synthetase alpha subunit: LINJ_25_2220, LINJ_25_2230; succinyl-CoA synthetase beta subunit: LINJ_36_3100.
(8) Succinate <=> Fumarate. Quinone + Succinate <=> Hydroquinone + Fumarate (R02164, EC 1.3.5.1). Catalysed by succinate dehydrogenase (ubiquinone) flavoprotein subunit: LINJ_24_1700.
(9) Fumarate <=> (S)-Malate. (S)-Malate <=> Fumarate + H2O (R01082, EC 4.2.1.2). Catalysed by fumarate hydratase, class I: LINJ_24_0310, LINJ_29_2080.
(10) (S)-Malate <=> Oxaloacetate. (S)-Malate + NAD+ <=> Oxaloacetate + NADH + H+ (R00342, EC 1.1.1.37). Catalysed by malate dehydrogenase: cMDH (LINJ_28_3090); malate dehydrogenase: LINJ_19_0710, LINJ_34_0140, LINJ_34_0150, LINJ_34_0160, mMDH (LINJ_34_0170).

C4-dicarboxylic acid cycle, NAD - malic enzyme type (module M00171, partly present)
(1) Phosphoenolpyruvate => Oxaloacetate. Reaction R00345. No gene is listed for this step.
(2) Oxaloacetate <=> L-Aspartate. L-Aspartate + 2-Oxoglutarate <=> Oxaloacetate + L-Glutamate (R00355, EC 2.6.1.1). Catalysed by aspartate aminotransferase, cytoplasmic: LINJ_35_0840; aspartate aminotransferase, mitochondrial: LINJ_24_0370.
(3) L-Aspartate <=> Oxaloacetate. Reaction R00355 (LINJ_35_0840, LINJ_24_0370), as in step 2 of module M00171.
(4) Oxaloacetate <=> (S)-Malate. Reaction R00342 (cMDH, LINJ_19_0710, LINJ_34_0140, LINJ_34_0150, LINJ_34_0160, mMDH), as in step 10 of module M00009.
(5) (S)-Malate <=> Pyruvate. (S)-Malate + NAD+ <=> Pyruvate + CO2 + NADH + H+ (R00214, EC 1.1.1.38). Catalysed by malate dehydrogenase (oxaloacetate-decarboxylating): LINJ_24_0780, LINJ_24_0790.
(6) Pyruvate <=> L-Alanine. L-Alanine + 2-Oxoglutarate <=> Pyruvate + L-Glutamate (R00258, EC 2.6.1.2). Catalysed by alanine transaminase: ALAT (LINJ.12.0580).
(7) L-Alanine <=> Pyruvate. Reaction R00258 (ALAT), as in step 6 of module M00171.
(8) Pyruvate => Phosphoenolpyruvate. ATP + Pyruvate + Orthophosphate <=> AMP + Phosphoenolpyruvate + Diphosphate (R00206, EC 2.7.9.1). Catalysed by pyruvate, orthophosphate dikinase: LINJ_11_1000.

Further reactions
  3-Hydroxypropionyl-CoA => Propenoyl-CoA. 3-Hydroxypropionyl-CoA <=> Propenoyl-CoA + H2O (R03045, EC 4.2.1.17). Catalysed by enoyl-CoA hydratase: LINJ_29_2420.
  Crotonoyl-CoA <=> (S)-3-Hydroxybutanoyl-CoA. (S)-3-Hydroxybutanoyl-CoA <=> Crotonoyl-CoA + H2O (R03026, EC 4.2.1.17). Catalysed by enoyl-CoA hydratase: LINJ_29_2420.
  (2S)-Ethylmalonyl-CoA <=> (2R)-Ethylmalonyl-CoA (R09979, EC 5.1.99.1). Catalysed by methylmalonyl-CoA/ethylmalonyl-CoA epimerase: LINJ_26_0030.
  Glycine => L-Serine. 5,10-Methylenetetrahydrofolate + Glycine + H2O <=> Tetrahydrofolate + L-Serine (R00945, EC 2.1.2.1). Catalysed by glycine hydroxymethyltransferase: SHMT-S (LINJ_14_1400), SHMT-L (LINJ_28_2530).
  Acetate => Acetyl-CoA. ATP + Acetate + CoA <=> AMP + Diphosphate + Acetyl-CoA (R00235, EC 6.2.1.1). Catalysed by acetyl-CoA synthetase: LINJ_23_0580, LINJ_23_0880.
  3-Hydroxypropionyl-CoA => 3-Hydroxypropanoate. 3-Hydroxypropanoate + CoA <=> 3-Hydroxypropionyl-CoA + H2O (R03158, EC 3.1.2.4). Catalysed by 3-hydroxyisobutyryl-CoA hydrolase: LINJ_32_3810, LINJ_32_3820, LINJ_32_3830.
  Glycerone => Glycerone phosphate. ATP + Glycerone <=> ADP + Glycerone phosphate (R01011, EC 2.7.1.29). Catalysed by triose/dihydroxyacetone kinase / FAD-AMP lyase (cyclizing): LINJ_10_0430.
  Oxaloacetate => Phosphoenolpyruvate. ATP + Oxaloacetate <=> ADP + Phosphoenolpyruvate + CO2 (R00341, EC 4.1.1.49). Catalysed by phosphoenolpyruvate carboxykinase (ATP): LINJ_27_1710.
  3-Phospho-D-glycerate => 3-Phosphonooxypyruvate. 3-Phospho-D-glycerate + NAD+ <=> 3-Phosphonooxypyruvate + NADH + H+ (R01513, EC 1.1.1.95). Catalysed by D-3-phosphoglycerate dehydrogenase / 2-oxoglutarate reductase: LINJ_03_0030.
  D-Ribose 5-phosphate <=> 5-Phospho-alpha-D-ribose 1-diphosphate. ATP + D-Ribose 5-phosphate <=> AMP + 5-Phospho-alpha-D-ribose 1-diphosphate (R01049, EC 2.7.6.1). Catalysed by ribose-phosphate pyrophosphokinase: LINJ_08_0520, LINJ_08_1040, LINJ_33_2040, LINJ_36_5630.
  Pyruvate => Acetyl-CoA. Pyruvate + CoA + NAD+ <=> Acetyl-CoA + CO2 + NADH + H+ (R00209, EC 1.2.1.104). Catalysed by pyruvate dehydrogenase E1 component subunit alpha: LINJ_18_1360; pyruvate dehydrogenase E1 component subunit beta: LINJ_25_1790; dihydrolipoyl dehydrogenase: GCVL-1, LINJ_31_2710, LINJ_31_2720, GCVL-2; pyruvate dehydrogenase E2 component (dihydrolipoyllysine-residue acetyltransferase): LINJ_21_0610, LINJ_36_2790.
  2-Oxoglutarate => Succinyl-CoA. 2-Oxoglutarate + CoA + NAD+ <=> Succinyl-CoA + CO2 + NADH + H+ (R08549, EC 1.2.1.105). Catalysed by 2-oxoglutarate dehydrogenase E1 component: LINJ_27_0740, LINJ_36_3630; dihydrolipoyl dehydrogenase: GCVL-1, LINJ_31_2710, LINJ_31_2720, GCVL-2; 2-oxoglutarate dehydrogenase E2 component (dihydrolipoamide succinyltransferase): LINJ_28_2600.
  alpha-D-Glucose 6-phosphate <=> beta-D-Fructose 6-phosphate (R02740, EC 5.3.1.9). Catalysed by glucose-6-phosphate isomerase: PGI.

Modules complete in this genome
  Cysteine biosynthesis, serine => cysteine (M00021)
  Citrate cycle, first carbon oxidation, oxaloacetate => 2-oxoglutarate (M00010)
  Glycolysis, core module involving three-carbon compounds (M00002)
  Pentose phosphate pathway (Pentose phosphate cycle) (M00004)
  PRPP biosynthesis, ribose-5P => PRPP (M00005)
  Pentose phosphate pathway, oxidative phase, glucose-6P => ribulose-5P (M00006)
  Glycolysis (Embden-Meyerhof pathway), glucose => pyruvate (M00001)
  Pentose phosphate pathway, non-oxidative phase, fructose-6P => ribose-5P (M00007)
  Propanoyl-CoA metabolism, propanoyl-CoA => succinyl-CoA (M00741)
  Glycine cleavage system (M00621)
  Pyruvate oxidation, pyruvate => acetyl-CoA (M00307)
